Boundary conditions - core in Homo sapiens
Subsystem of S1SBMLmodel (csiharath/Mitocore_Calpainopathy), a genome-scale metabolic model of Homo sapiens. It holds 10 reactions.

- Biomass [cytosol] → Biomass [external]. Biomass MitoCore Biomass Sink, no gene assigned.
- Oxygen [external] → Oxygen [cytosol]. O2t o2 transport (diffusion), no gene assigned.
- CO2 [external] ⇌ CO2 [cytosol]. CO2t CO2 transporter via diffusion, no gene assigned.
- HCO3- [external] ⇌ HCO3- [cytosol]. HCO3t MitoCore Bicarbonate diffusion, no gene assigned.
- D-Glucose [external] ⇌ D-Glucose [cytosol]. GLCt1r glucose transport, no gene assigned.
- Hexadecanoic acid [mitochondrion] → Hexadecanoic acid [external]. HDCAtm MitoCore fatty acid accumulation - mitochondria, no gene assigned.
- Hexadecanoic acid [external] ⇌ Hexadecanoic acid [cytosol]. HDCAtr fatty acid transport via diffusion, no gene assigned.
- H [external] + (S)-Lactate [external] ⇌ H [cytosol] + (S)-Lactate [cytosol]. L LACt2r L-lactate reversible transport via proton symport, no gene assigned.
- H [external] + (R)-3-Hydroxybutanoate [external] → H [cytosol] + (R)-3-Hydroxybutanoate [cytosol]. BHBt (R)-3-Hydroxybutanoate transport via H+ symport, no gene assigned.
- H [external] + Acetoacetate [external] → H [cytosol] + Acetoacetate [cytosol]. ACACt2 acetoacetate transport via proton symport, no gene assigned.